glutamate degradation in Arabidopsis thaliana
Subsystem of ArabidopsisCoreModel (emilpaulitz/PCM), a genome-scale metabolic model of Arabidopsis thaliana. It holds 5 reactions and 9 genes.
The model file names no subsystems; reactions are grouped by the subsystem or pathway that their identifiers have in BiGG, VMH, KEGG or MetaCyc, so a group may be only a fragment of its pathway.

1. Glu decarboxylase (GluDC_c), EC 4.1.1.15
   H+ + L-Glutamate -> CO2 + 4-Aminobutyrate  (cytosol)
   Genes: GAD or GAD2 or GAD3 or GAD4 or GAD5
   KEGG R00261

2. GABA transaminase (GABATA1_m), EC 2.6.1.19
   Pyruvate + 4-Aminobutyrate <-> L-Alanine + Succinate semialdehyde  (mitochondrion)
   Genes: POP2

3. SCA-SeA dehydrogenase (SCASeADH_m), EC 1.2.1.24
   NAD+ + H2O + Succinate semialdehyde -> 2 H+ + NADH + Succinate  (mitochondrion)
   Genes: ALDH5F1
   KEGG R00713

4. Glu dehydrogenase (GluDH2NAD_m), EC 1.4.1.2
   NAD+ + H2O + L-Glutamate -> H+ + NADH + 2-Oxoglutarate + Ammonia  (mitochondrion)
   Genes: GDH1 or GDH2
   KEGG R00242

5. GABA transaminase (GABATA2_m), EC 2.6.1.19
   2-Oxoglutarate + 4-Aminobutyrate -> L-Glutamate + Succinate semialdehyde  (mitochondrion)
   Genes: POP2
   KEGG R01648

Genes: GDH1, GDH2, GAD, GAD2, GAD3, GAD4, GAD5, POP2, ALDH5F1